# De Novo Triacylglycerol Biosynthesis TG(16:0/18:2(9Z,12Z)/22:5(7Z,10Z,13Z,16Z,19Z)) (SMP0017969, PW018844)

Organism: Homo sapiens
Category: Metabolic

## Summary
A triglyceride (TG, triacylglycerol, TAG, or triacylglyceride) is an ester derived from glycerol and three fatty acids. Triglycerides are the main constituents of body fat in humans and other animals, as well as vegetable fat. They are also present in the blood to enable the bidirectional transference of adipose fat and blood glucose from the liver, and are a major component of human skin oils. (Wikipedia) De novo biosynthesis of triglycerides is also known as the phosphatidic acid pathway, and it is mainly associated with the liver and adipose tissue. All membrane-localized enzymes are coloured dark green in the image. First, dihydroxyacetone phosphate (or glycerone phosphate) from glycolysis is used by the cytosolic enzyme glycerol-3-phosphate dehydrogenase [NAD(+)] to synthesize sn-glycerol 3-phosphate. Second, the mitochondrial outer membrane enzyme glycerol-3-phosphate acyltransferase esterifies an acyl-group to the sn-1 position of sn-glycerol 3-phosphate to form 1-acyl-sn-glycerol 3-phosphate (lysophosphatidic acid or LPA). The next three steps are localized to the endoplasmic reticulum membrane. The enzyme 1-acyl-sn-glycerol-3-phosphate acyltransferase converts LPA into phosphatidic acid (1,2-diacyl-sn-glycerol 3-phosphate) by esterifying an acyl-group to the sn-2 position of the glycerol backbone. Next, magnesium-dependent phosphatidate phosphatase catalyzes the conversion of phosphatidic acid into diacylglycerol. Last, the enzyme diacylglycerol O-acyltransferase synthesizes triacylglycerol from diacylglycerol and a fatty acyl-CoA.

## Reactions
1. NADH + Dihydroxyacetone phosphate + Hydrogen Ion => NAD + Glycerol 3-phosphate; catalyst: Glycerol-3-phosphate dehydrogenase [NAD(+)], cytoplasmic (GPD1)
2. Palmityl-CoA + Glycerol 3-phosphate => Coenzyme A + LPA(16:0/0:0); catalyst: Glycerol-3-phosphate acyltransferase 1, mitochondrial (GPAM)
3. Linoleoyl-CoA + LPA(16:0/0:0) => Coenzyme A + PA(16:0/18:2(9Z,12Z)); catalyst: 1-acyl-sn-glycerol-3-phosphate acyltransferase alpha (AGPAT1)
4. Water + PA(16:0/18:2(9Z,12Z)) => DG(16:0/18:2(9Z,12Z)/0:0) + Phosphate; catalyst: Phosphatidate phosphatase LPIN1 (LPIN1)
5. Clupanodonoyl-CoA + DG(16:0/18:2(9Z,12Z)/0:0) => Coenzyme A + TG(16:0/18:2(9Z,12Z)/22:5(7Z,10Z,13Z,16Z,19Z)); catalyst: Diacylglycerol O-acyltransferase 1 (DGAT1)

## Linked pathways
Glycolysis via Dihydroxyacetone phosphate

## Proteins
1-acyl-sn-glycerol-3-phosphate acyltransferase alpha (AGPAT1, Q99943); Diacylglycerol O-acyltransferase 1 (DGAT1, O75907); Glycerol-3-phosphate acyltransferase 1, mitochondrial (GPAM, Q9HCL2); Glycerol-3-phosphate dehydrogenase [NAD(+)], cytoplasmic (GPD1, P21695); Phosphatidate phosphatase LPIN1 (LPIN1, Q14693)

## Metabolites
Clupanodonoyl-CoA; Coenzyme A; DG(16:0/18:2(9Z,12Z)/0:0); Dihydroxyacetone phosphate; Glycerol 3-phosphate; Hydrogen Ion; LPA(16:0/0:0); Linoleoyl-CoA; NAD; NADH; PA(16:0/18:2(9Z,12Z)); Palmityl-CoA; Phosphate; TG(16:0/18:2(9Z,12Z)/22:5(7Z,10Z,13Z,16Z,19Z)); Water

## References
PMID 18238778, PMID 21873652, PMID 16214399, PMID 8944226, PMID 24549054, PMID 7772607, PMID 14702039, PMID 17974005